AGORA2 Staphylococcus epidermidis NIHLM001: N-glycan degradation
Organism: Staphylococcus epidermidis NIHLM001
3 reactions and 2 genes.

1. CMP-N-acetylneuraminate:alpha-N-acetylneuraminyl-2,3-beta-D-galactoside alpha-2,8-N-acetylneuraminyltransferase
   CMP-N-acetyl-beta-neuraminate(2-) + alpha-N-acetylneuraminosyl-(2->3)-beta-D-galactosyl-(1->4)-beta-D-glucosylceramide(1-) <-> CMP + GD3 + H+  (cytosol)
   Genes: HMPREF9975_RS10420

2. CMP-N-acetylneuraminate:alpha-N-acetylneuraminyl-2,3-beta-D-galactoside alpha-2,8-N-acetylneuraminyltransferase
   alpha-N-Acetylneuraminyl-2,3-beta-D-galactosyl-R + CMP-N-acetyl-beta-neuraminate(2-) <-> alpha-N-Acetylneuraminyl-2,8-alpha-N-acetylneuraminyl-2,3-beta-D- galactosyl-R + CMP + H+  (cytosol)
   Genes: HMPREF9975_RS10420

3. D-Galactosyl-N-acetyl-D-galactosaminyl-(N-acetylneuraminyl)-D- galactosyl-D-glucosylceramide galactohydrolase
   ganglioside GM1 + H2O <-> N-Acetyl-D-galactosaminyl-1,4-beta-N-acetylneuraminyl-2,3-alpha-D- galactosyl-1,4-beta-D-glucosylceramide + D-Galactose  (cytosol)
   Genes: HMPREF9975_RS06515

Genes: HMPREF9975_RS10420, HMPREF9975_RS06515